Pathway: Biosynthesis of nucleotide sugars - Acinetobacter pittii
KEGG pathway acc01250
Organism: Acinetobacter pittii (Prokaryotes > Bacteria > other Gammaproteobacteria > Acinetobacter)
Genes are placed on KEGG's reference pathway by orthology. The organism may not use every step.
Class: Pathway map

[UDP-MurNAc biosynthesis, Fru-6P => UDP-MurNAc (module M00995, complete in this genome)]
Step 1: D-Fructose 6-phosphate => D-Glucosamine 6-phosphate. L-Glutamine + D-Fructose 6-phosphate <=> L-Glutamate + D-Glucosamine 6-phosphate (R00768, EC 2.6.1.16). Catalysed by glutamine---fructose-6-phosphate transaminase (isomerizing): glmS (BDGL_002865).
Step 2: D-Glucosamine 6-phosphate => alpha-D-Glucosamine 1-phosphate. alpha-D-Glucosamine 1-phosphate <=> D-Glucosamine 6-phosphate (R02060, EC 5.4.2.10). Catalysed by phosphoglucosamine mutase: glmM (BDGL_002787).
Step 3: alpha-D-Glucosamine 1-phosphate => N-Acetyl-alpha-D-glucosamine 1-phosphate. Acetyl-CoA + alpha-D-Glucosamine 1-phosphate <=> CoA + N-Acetyl-alpha-D-glucosamine 1-phosphate (R05332, EC 2.3.1.157). Catalysed by bifunctional UDP-N-acetylglucosamine pyrophosphorylase / glucosamine-1-phosphate N-acetyltransferase: glmU (BDGL_002864).
Step 4: N-Acetyl-alpha-D-glucosamine 1-phosphate => UDP-N-acetyl-alpha-D-glucosamine. UTP + N-Acetyl-alpha-D-glucosamine 1-phosphate <=> Diphosphate + UDP-N-acetyl-alpha-D-glucosamine (R00416, EC 2.7.7.23). Catalysed by bifunctional UDP-N-acetylglucosamine pyrophosphorylase / glucosamine-1-phosphate N-acetyltransferase: glmU.
Step 5: UDP-N-acetyl-alpha-D-glucosamine => UDP-N-acetyl-3-(1-carboxyvinyl)-D-glucosamine. Phosphoenolpyruvate + UDP-N-acetyl-alpha-D-glucosamine <=> UDP-N-acetyl-3-(1-carboxyvinyl)-D-glucosamine + Orthophosphate (R00660, EC 2.5.1.7). Catalysed by UDP-N-acetylglucosamine 1-carboxyvinyltransferase: murA (BDGL_003534).
Step 6: UDP-N-acetyl-3-(1-carboxyvinyl)-D-glucosamine => UDP-N-acetylmuramate. UDP-N-acetylmuramate + NAD+ <=> UDP-N-acetyl-3-(1-carboxyvinyl)-D-glucosamine + NADH + H+ (R03191, EC 1.3.1.98). Catalysed by UDP-N-acetylmuramate dehydrogenase: murB (BDGL_001519). Alternatively: UDP-N-acetylmuramate + NADP+ <=> UDP-N-acetyl-3-(1-carboxyvinyl)-D-glucosamine + NADPH + H+ (R03192, EC 1.3.1.98). Catalysed by UDP-N-acetylmuramate dehydrogenase: murB.

[CMP-KDO biosynthesis, ribulose-5P => CMP-KDO (module M00063, complete in this genome)]
Step 1: D-Ribulose 5-phosphate => D-Arabinose 5-phosphate. D-Arabinose 5-phosphate <=> D-Ribulose 5-phosphate (R01530, EC 5.3.1.13). Catalysed by arabinose-5-phosphate isomerase: kdsD (BDGL_000521).
Step 2: D-Arabinose 5-phosphate => 3-Deoxy-D-manno-octulosonate 8-phosphate. 3-Deoxy-D-manno-octulosonate 8-phosphate + Orthophosphate <=> Phosphoenolpyruvate + D-Arabinose 5-phosphate + H2O (R03254, EC 2.5.1.55). Catalysed by 2-dehydro-3-deoxyphosphooctonate aldolase (KDO 8-P synthase): kdsA (BDGL_001378).
Step 3: 3-Deoxy-D-manno-octulosonate 8-phosphate => 3-Deoxy-D-manno-octulosonate. 3-Deoxy-D-manno-octulosonate 8-phosphate + H2O <=> 3-Deoxy-D-manno-octulosonate + Orthophosphate (R03350, EC 3.1.3.45). Catalysed by 3-deoxy-D-manno-octulosonate 8-phosphate phosphatase (KDO 8-P phosphatase): kdsC (BDGL_000522).
Step 4: 3-Deoxy-D-manno-octulosonate => CMP-3-deoxy-D-manno-octulosonate. CTP + 3-Deoxy-D-manno-octulosonate <=> Diphosphate + CMP-3-deoxy-D-manno-octulosonate (R03351, EC 2.7.7.38). Catalysed by 3-deoxy-manno-octulosonate cytidylyltransferase (CMP-KDO synthetase): kdsB (BDGL_000947).

[UDP-MurNAc biosynthesis, anhMurNAc => UDP-MurNAc (module M00996, complete in this genome)]
Step 1: 1,6-Anhydro-N-acetyl-beta-muramate => N-Acetylmuramic acid 6-phosphate. ATP + 1,6-Anhydro-N-acetyl-beta-muramate + H2O <=> ADP + N-Acetylmuramic acid 6-phosphate (R12755, EC 2.7.1.170). Catalysed by anhydro-N-acetylmuramic acid kinase: anmK (BDGL_002444).
Step 2: N-Acetylmuramic acid 6-phosphate => N-Acetylmuramate. N-Acetylmuramic acid 6-phosphate + H2O <=> N-Acetylmuramate + Orthophosphate (R11785, EC 3.1.3.105). Catalysed by N-acetyl-D-muramate 6-phosphate phosphatase: gph2 (BDGL_002952).
Step 3: N-Acetylmuramate => N-Acetylmuramic acid alpha-1-phosphate. N-Acetylmuramate + ATP <=> N-Acetylmuramic acid alpha-1-phosphate + ADP (R11024, EC 2.7.1.221). Catalysed by N-acetylmuramate 1-kinase: BDGL_000938.
Step 4: N-Acetylmuramic acid alpha-1-phosphate => UDP-N-acetylmuramate. N-Acetylmuramic acid alpha-1-phosphate + UTP <=> UDP-N-acetylmuramate + Diphosphate (R11025, EC 2.7.7.99). Catalysed by N-acetyl-alpha-D-muramate 1-phosphate uridylyltransferase: mpg1 (BDGL_000939).

[UDP-ManNAc3NAcA biosynthesis, UDP-GlcNAc => UDP-ManNAc3NAcA (module M01035, partly present)]
Step 1: UDP-N-acetyl-alpha-D-glucosamine => UDP-N-acetyl-2-amino-2-deoxy-D-glucuronate. UDP-N-acetyl-alpha-D-glucosamine + 2 NAD+ + H2O <=> UDP-N-acetyl-2-amino-2-deoxy-D-glucuronate + 2 NADH + 2 H+ (R00421, EC 1.1.1.136). Catalysed by UDP-N-acetyl-D-glucosamine/UDP-N-acetyl-D-galactosamine dehydrogenase: vipA (BDGL_002971).
Step 2: UDP-N-acetyl-2-amino-2-deoxy-D-glucuronate => UDP-2-acetamido-2-deoxy-alpha-D-ribo-hex-3-uluronate. UDP-N-acetyl-2-amino-2-deoxy-D-glucuronate + NAD+ <=> UDP-2-acetamido-2-deoxy-alpha-D-ribo-hex-3-uluronate + NADH + H+ (R10140, EC 1.1.1.335). Catalysed by UDP-N-acetyl-2-amino-2-deoxyglucuronate dehydrogenase: BDGL_002972.
Step 3: UDP-2-acetamido-2-deoxy-alpha-D-ribo-hex-3-uluronate => UDP-2-acetamido-3-amino-2,3-dideoxy-alpha-D-glucuronate. UDP-2-acetamido-2-deoxy-alpha-D-ribo-hex-3-uluronate + L-Glutamate <=> UDP-2-acetamido-3-amino-2,3-dideoxy-alpha-D-glucuronate + 2-Oxoglutarate (R10141, EC 2.6.1.98). Catalysed by UDP-2-acetamido-2-deoxy-ribo-hexuluronate aminotransferase: degT (BDGL_002974).
Step 4: UDP-2-acetamido-3-amino-2,3-dideoxy-alpha-D-glucuronate => UDP-2,3-diacetamido-2,3-dideoxy-alpha-D-glucuronate. Acetyl-CoA + UDP-2-acetamido-3-amino-2,3-dideoxy-alpha-D-glucuronate <=> CoA + UDP-2,3-diacetamido-2,3-dideoxy-alpha-D-glucuronate (R10100, EC 2.3.1.201). Catalysed by UDP-2-acetamido-3-amino-2,3-dideoxy-glucuronate N-acetyltransferase: wbpD (BDGL_002973).
Step 5: UDP-2,3-diacetamido-2,3-dideoxy-alpha-D-glucuronate => UDP-2,3-diacetamido-2,3-dideoxy-alpha-D-mannuronate. Reaction R09600. No gene is listed for this step.

[UDP-Glc biosynthesis, Glc => UDP-Glc (module M00549, partly present)]
Step 1: alpha-D-Glucose => alpha-D-Glucose 6-phosphate. Reaction R01786 or R02189. No gene is listed for this step.
Step 2: alpha-D-Glucose 6-phosphate => D-Glucose 1-phosphate. D-Glucose 1-phosphate <=> alpha-D-Glucose 6-phosphate (R00959, EC 5.4.2.2). Catalysed by phosphomannomutase / phosphoglucomutase: algC (BDGL_000151).
Step 3: D-Glucose 1-phosphate => UDP-glucose. UTP + D-Glucose 1-phosphate <=> Diphosphate + UDP-glucose (R00289, EC 2.7.7.9). Catalysed by UTP--glucose-1-phosphate uridylyltransferase: galU (BDGL_002984).

[Further reactions]
- D-Mannose 6-phosphate <=> D-Mannose 1-phosphate (R01818, EC 5.4.2.8). Catalysed by phosphomannomutase: manB (BDGL_002990); phosphomannomutase / phosphoglucomutase: algC.
- UDP-N-acetyl-D-galactosamine => UDP-N-acetyl-D-galactosaminuronic acid. UDP-N-acetyl-D-galactosamine + 2 NAD+ + H2O <=> UDP-N-acetyl-D-galactosaminuronic acid + 2 NADH + 2 H+ (R06894, EC 1.1.1.-). Catalysed by UDP-N-acetyl-D-glucosamine/UDP-N-acetyl-D-galactosamine dehydrogenase: vipA.
- UDP-glucose => UDP-glucuronate. UDP-glucose + H2O + 2 NAD+ <=> UDP-glucuronate + 2 NADH + 2 H+ (R00286, EC 1.1.1.22). Catalysed by UDPglucose 6-dehydrogenase: udg (BDGL_002985).
- UDP-N-acetyl-alpha-D-glucosamine <=> UDP-N-acetyl-D-mannosamine (R00420, EC 5.1.3.14). Catalysed by UDP-N-acetylglucosamine 2-epimerase (non-hydrolysing): wecB (BDGL_002979).
- UDP-glucose <=> UDP-alpha-D-galactose (R00291, EC 5.1.3.2). Catalysed by UDP-glucose 4-epimerase: galE (BDGL_001476), galE (BDGL_002987).
- alpha-D-Glucose 6-phosphate <=> D-Fructose 6-phosphate (R13199, EC 5.3.1.9). Catalysed by glucose-6-phosphate isomerase: pgi (BDGL_002986).
- N-Acetyl-D-glucosamine => N-Acetyl-alpha-D-glucosamine 1-phosphate. N-Acetyl-D-glucosamine + ATP <=> N-Acetyl-alpha-D-glucosamine 1-phosphate + ADP (R08968, EC 2.7.1.162, 2.7.1.-). Catalysed by N-acetylmuramate 1-kinase: BDGL_000938.

[Modules complete in this genome]
- CMP-KDO biosynthesis, ribulose-5P => CMP-KDO (M00063)
- UDP-GlcNAc biosynthesis, prokaryotes, Fru-6P => UDP-GlcNAc (M00909)
- UDP-MurNAc biosynthesis, Fru-6P => UDP-MurNAc (M00995)
- UDP-MurNAc biosynthesis, anhMurNAc => UDP-MurNAc (M00996)
